Caprolactam degradation - Enterobacter hormaechei subsp. hoffmannii ECR091
KEGG pathway eclc00930
Organism: Enterobacter hormaechei subsp. hoffmannii ECR091 (Prokaryotes > Bacteria > Enterobacteria > Enterobacter)
Projected from a reference pathway through KEGG orthologs, so not all of it need apply to this organism.
Class: Metabolism > Xenobiotics biodegradation and metabolism

## Reactions
* 5-Carboxy-2-pentenoyl-CoA => (3S)-3-Hydroxyadipyl-CoA. 5-Carboxy-2-pentenoyl-CoA + H2O <=> (3S)-3-Hydroxyadipyl-CoA (R06942, EC 4.2.1.17). Catalysed by enoyl-CoA hydratase: ECR091_10060; 3-hydroxyacyl-CoA dehydrogenase / enoyl-CoA hydratase / 3-hydroxybutyryl-CoA epimerase: fadJ (ECR091_15235); 3-hydroxyacyl-CoA dehydrogenase / enoyl-CoA hydratase / 3-hydroxybutyryl-CoA epimerase / enoyl-CoA isomerase: fadB (ECR091_21040).
* (3S)-3-Hydroxyadipyl-CoA => 3-Oxoadipyl-CoA. (3S)-3-Hydroxyadipyl-CoA + NAD+ <=> 3-Oxoadipyl-CoA + NADH + H+ (R06941, EC 1.1.1.35). Catalysed by 3-hydroxyacyl-CoA dehydrogenase / enoyl-CoA hydratase / 3-hydroxybutyryl-CoA epimerase: fadJ; 3-hydroxyacyl-CoA dehydrogenase / enoyl-CoA hydratase / 3-hydroxybutyryl-CoA epimerase / enoyl-CoA isomerase: fadB.
